Valine, leucine and isoleucine biosynthesis in Cellulosilyticum ruminicola
Subsystem of 425254.0 (lanl/friendlyNets), a genome-scale metabolic model of Cellulosilyticum ruminicola. It holds 11 reactions and 10 genes.
The model file names no subsystems; reactions are grouped by the subsystem or pathway that their identifiers have in BiGG, VMH, KEGG or MetaCyc, so a group may be only a fragment of its pathway.

1. acetyl-CoA:3-methyl-2-oxobutanoate C-acetyltransferase (thioester-hydrolysing, carboxymethyl-forming), EC 2.3.3.13, 4.1.3.12
   H2O + Acetyl-CoA + 3-Methyl-2-oxobutanoate => 2-Isopropylmalate + CoA + H+  (cytosol)
   Genes: WP_054742607.1

2. 2-Isopropylmalate hydro-lyase, EC 4.2.1.33
   2-Isopropylmalate <=> H2O + 2-Isopropylmaleate  (cytosol)
   Genes: WP_054742608.1 or WP_054742609.1 or (WP_054742609.1 and WP_054742608.1)

3. 3-Isopropylmalate hydro-lyase, EC 4.2.1.33
   3-Isopropylmalate <=> 2-Isopropylmaleate + H2O  (cytosol)
   Genes: WP_054742608.1 or WP_054742609.1 or (WP_054742609.1 and WP_054742608.1)

4. (R)-2,3-Dihydroxy-3-methylpentanoate:NADP+ oxidoreductase (isomerizing), EC 1.1.1.86
   2,3-Dihydroxy-3-methylvalerate + NADP <=> (R)-3-Hydroxy-3-methyl-2-oxopentanoate + NADPH + H+  (cytosol)
   Genes: WP_054742606.1

5. 3-Isopropylmalate:NAD+ oxidoreductase, EC 1.1.1.85
   NAD + 3-Isopropylmalate <=> 2-isopropyl-3-oxosuccinate + NADH + H+  (cytosol)
   Genes: WP_054742610.1

6. 2-Oxo-4-methyl-3-carboxypentanoate decarboxylation
   H+ + 2-isopropyl-3-oxosuccinate => CO2 + 4MOP  (cytosol)

7. (R)-2,3-Dihydroxy-3-methylpentanoate hydro-lyase, EC 4.2.1.9
   2,3-Dihydroxy-3-methylvalerate => H2O + 3MOP  (cytosol)
   Genes: WP_054742612.1

8. (2R,3S)-3-methylmalate:NAD+ oxidoreductase, EC 1.1.1.85
   NADH + CO2 + 2-Oxobutyrate <=> D-erythro-3-Methylmalate + NAD  (cytosol)
   Genes: WP_054742610.1

9. (R)-2,3-Dihydroxy-3-methylbutanoate:NADP+ oxidoreductase (isomerizing), EC 1.1.1.86
   NADP + 2,3-Dihydroxy-isovalerate <=> 2-Oxo-3-hydroxyisovalerate + NADPH + H+  (cytosol)
   Genes: WP_054742606.1

10. pyruvate:2-oxobutanoate acetaldehydetransferase (decarboxylating), EC 2.2.1.6
   Pyruvate + H+ + 2-Oxobutyrate => 2-Aceto-2-hydroxybutanoate + CO2  (cytosol)
   Genes: WP_054740300.1 or WP_054742613.1 or WP_054742604.1 or WP_054742605.1

11. (S)-2-Aceto-2-hydroxybutanoate:NADP+ oxidoreductase (isomerizing), EC 1.1.1.86, 5.4.99.3
   2-Aceto-2-hydroxybutanoate => (R)-3-Hydroxy-3-methyl-2-oxopentanoate  (cytosol)